output_orthofinder_from_HS (PaulineGHG/aucomana): L-carnitine degradation I
Organism: an organism or community that the file does not name
4 reactions and 4 genes.

1. putative crotonobetaine/carnitine-CoA ligase
   CoA + L-carnitine + ATP → (R)-carnitinyl-CoA + AMP + diphosphate  (cytosol)
   Genes: EC042_0039

2. carnitinyl-CoA dehydratase
   (R)-carnitinyl-CoA ⇌ H2O + crotonobetainyl-CoA  (cytosol)
   Genes: EC042_0038

3. crotonobetainyl-CoA dehydrogenase
   crotonobetainyl-CoA + a reduced electron-transfer flavoprotein → γ-butyrobetainyl-CoA + an oxidized electron-transfer flavoprotein + H+  (cytosol)
   Genes: EC042_0041

4. crotonobetainyl-CoA:carnitine CoA-transferase
   γ-butyrobetainyl-CoA + L-carnitine → γ-butyrobetaine + (R)-carnitinyl-CoA  (cytosol)
   Genes: EC042_0040

Genes: EC042_0038, EC042_0041, EC042_0039, EC042_0040